One carbon pool by folate in an organism or community that the file does not name
Subsystem of Model Exported from COBRA Toolbox (bnsb-lab-iith/NAViFluX), a genome-scale metabolic model of an organism or community that the file does not name. It holds 21 reactions and 11 genes.

- L-Homocysteine + 5-Methyltetrahydrofolate => L-Methionine + Tetrahydrofolate in the cytosol. 5-Methyltetrahydrofolate + L-Homocysteine => Tetrahydrofolate + L-Methionine, no gene assigned.
- 10-Formyltetrahydrofolate + 5'-Phosphoribosylglycinamide <=> Tetrahydrofolate + 5'-Phosphoribosyl-N-formylglycinamide in the cytosol. 10-Formyltetrahydrofolate + 5'-Phosphoribosylglycinamide <=> Tetrahydrofolate + 5'-Phosphoribosyl-N-formylglycinamide, encoded by CNAG_02795.
- ATP + Formate + Tetrahydrofolate <=> ADP + Orthophosphate + 10-Formyltetrahydrofolate in the cytosol. Tetrahydrofolate + Formate + ATP <=> ADP + Orthophosphate + 10-Formyltetrahydrofolate, encoded by CNAG_07746.
- H2O + 5,10-Methenyltetrahydrofolate <=> H+ + 10-Formyltetrahydrofolate in the cytosol. 5,10-Methenyltetrahydrofolate + H2O <=> 10-Formyltetrahydrofolate + H+, encoded by CNAG_07746.
- 10-Formyltetrahydrofolate + 1-(5'-Phosphoribosyl)-5-amino-4-imidazolecarboxamide <=> Tetrahydrofolate + 1-(5'-Phosphoribosyl)-5-formamido-4-imidazolecarboxamide in the cytosol. 10-Formyltetrahydrofolate + 1-(5'-Phosphoribosyl)-5-amino-4-imidazolecarboxamide <=> Tetrahydrofolate + 1-(5'-Phosphoribosyl)-5-formamido-4-imidazolecarboxamide, encoded by CNAG_00700.
- 2 NADP+ + Tetrahydrofolate <=> 2 NADPH + 2 H+ + Folate in the cytosol. 2 NADP+ + Tetrahydrofolate <=> 2 NADPH + Folate + 2 H+, encoded by CNAG_04764.
- NAD+ + Dihydrofolate <=> NADH + H+ + Folate in the cytosol. NAD+ + Dihydrofolate <=> NADH + Folate + H+, encoded by CNAG_04764.
- 2 NAD+ + Tetrahydrofolate <=> 2 NADH + 2 H+ + Folate in the cytosol. 2 NAD+ + Tetrahydrofolate <=> 2 NADH + Folate + 2 H+, encoded by CNAG_04764.
- NADP+ + Dihydrofolate <=> NADPH + H+ + Folate in the cytosol. NADP+ + Dihydrofolate <=> NADPH + Folate + H+, encoded by CNAG_04764.
- H2O + 5,10-Methenyltetrahydrofolate + 5'-Phosphoribosylglycinamide <=> H+ + Tetrahydrofolate + 5'-Phosphoribosyl-N-formylglycinamide in the cytosol. 5,10-Methenyltetrahydrofolate + H2O + 5'-Phosphoribosylglycinamide <=> H+ + Tetrahydrofolate + 5'-Phosphoribosyl-N-formylglycinamide, encoded by CNAG_02795.
- H2O + Glycine + 5,10-Methylenetetrahydrofolate <=> L-Serine + Tetrahydrofolate in the cytosol. H2O + Glycine + 5,10-Methylenetetrahydrofolate <=> L-Serine + Tetrahydrofolate, encoded by CNAG_04601.
- NADP+ + Tetrahydrofolate <=> NADPH + H+ + Dihydrofolate in the cytosol. NADP+ + Tetrahydrofolate <=> NADPH + H+ + Dihydrofolate, encoded by CNAG_04764.
- NAD+ + Tetrahydrofolate <=> NADH + H+ + Dihydrofolate in the cytosol. NAD+ + Tetrahydrofolate <=> NADH + H+ + Dihydrofolate, encoded by CNAG_04764.
- H+ + Folinic acid <=> H2O + 5,10-Methenyltetrahydrofolate in the cytosol. H+ + Folinic acid <=> 5,10-Methenyltetrahydrofolate + H2O, encoded by CNAG_02818 or CNAG_02818.
- NADP+ + 5,10-Methylenetetrahydrofolate <=> NADPH + 5,10-Methenyltetrahydrofolate in the cytosol. 5,10-Methylenetetrahydrofolate + NADP+ <=> 5,10-Methenyltetrahydrofolate + NADPH, encoded by CNAG_07746.
- NADP+ + 5-Methyltetrahydrofolate <=> NADPH + H+ + 5,10-Methylenetetrahydrofolate in the cytosol. 5-Methyltetrahydrofolate + NADP+ <=> 5,10-Methylenetetrahydrofolate + NADPH + H+, encoded by CNAG_00760 or CNAG_05140.
- NAD+ + 5,10-Methylenetetrahydrofolate => NADH + 5,10-Methenyltetrahydrofolate in the cytosol. 5,10-Methylenetetrahydrofolate + NAD+ => 5,10-Methenyltetrahydrofolate + NADH, encoded by CNAG_06645.
- NAD+ + 5-Methyltetrahydrofolate <=> NADH + H+ + 5,10-Methylenetetrahydrofolate in the cytosol. 5-Methyltetrahydrofolate + NAD+ <=> 5,10-Methylenetetrahydrofolate + NADH + H+, encoded by CNAG_05140 or CNAG_00760.
- 5,10-Methylenetetrahydrofolate + dUMP => dTMP + Dihydrofolate in the cytosol. dUMP + 5,10-Methylenetetrahydrofolate => Dihydrofolate + dTMP, encoded by CNAG_04692.
- ATP + H+ + Folinic acid => ADP + Orthophosphate + 5,10-Methenyltetrahydrofolate in the cytosol. ATP + Folinic acid + H+ => ADP + Orthophosphate + 5,10-Methenyltetrahydrofolate, encoded by CNAG_00589.
- Tetrahydrofolate + [Protein]-S8-aminomethyldihydrolipoyllysine => Ammonia + 5,10-Methylenetetrahydrofolate + Dihydrolipoylprotein in the unknownCompartment3. [Protein]-S8-aminomethyldihydrolipoyllysine + Tetrahydrofolate => Dihydrolipoylprotein + Ammonia + 5,10-Methylenetetrahydrofolate, encoded by CNAG_02818 or CNAG_02818.